Pathway: Biosynthesis of nucleotide sugars - Acetobacter oryzoeni
KEGG pathway aoy01250
Organism: Acetobacter oryzoeni (Prokaryotes > Bacteria > Alphaproteobacteria > Acetobacter)
Projected from a reference pathway through KEGG orthologs, so not all of it need apply to this organism.
Class: Pathway map

## UDP-MurNAc biosynthesis, Fru-6P => UDP-MurNAc (module M00995, complete in this genome)
1. D-Fructose 6-phosphate => D-Glucosamine 6-phosphate. L-Glutamine + D-Fructose 6-phosphate <=> L-Glutamate + D-Glucosamine 6-phosphate (R00768, EC 2.6.1.16). Catalysed by glutamine---fructose-6-phosphate transaminase (isomerizing): glmS (EOV40_007625).
2. D-Glucosamine 6-phosphate => alpha-D-Glucosamine 1-phosphate. alpha-D-Glucosamine 1-phosphate <=> D-Glucosamine 6-phosphate (R02060, EC 5.4.2.10). Catalysed by phosphoglucosamine mutase: EOV40_012655.
3. alpha-D-Glucosamine 1-phosphate => N-Acetyl-alpha-D-glucosamine 1-phosphate. Acetyl-CoA + alpha-D-Glucosamine 1-phosphate <=> CoA + N-Acetyl-alpha-D-glucosamine 1-phosphate (R05332, EC 2.3.1.157). Catalysed by bifunctional UDP-N-acetylglucosamine pyrophosphorylase / glucosamine-1-phosphate N-acetyltransferase: glmU (EOV40_007620).
4. N-Acetyl-alpha-D-glucosamine 1-phosphate => UDP-N-acetyl-alpha-D-glucosamine. UTP + N-Acetyl-alpha-D-glucosamine 1-phosphate <=> Diphosphate + UDP-N-acetyl-alpha-D-glucosamine (R00416, EC 2.7.7.23). Catalysed by bifunctional UDP-N-acetylglucosamine pyrophosphorylase / glucosamine-1-phosphate N-acetyltransferase: glmU.
5. UDP-N-acetyl-alpha-D-glucosamine => UDP-N-acetyl-3-(1-carboxyvinyl)-D-glucosamine. Phosphoenolpyruvate + UDP-N-acetyl-alpha-D-glucosamine <=> UDP-N-acetyl-3-(1-carboxyvinyl)-D-glucosamine + Orthophosphate (R00660, EC 2.5.1.7). Catalysed by UDP-N-acetylglucosamine 1-carboxyvinyltransferase: murA (EOV40_001955).
6. UDP-N-acetyl-3-(1-carboxyvinyl)-D-glucosamine => UDP-N-acetylmuramate. UDP-N-acetylmuramate + NAD+ <=> UDP-N-acetyl-3-(1-carboxyvinyl)-D-glucosamine + NADH + H+ (R03191, EC 1.3.1.98). Catalysed by UDP-N-acetylmuramate dehydrogenase: murB (EOV40_008855). Alternatively: UDP-N-acetylmuramate + NADP+ <=> UDP-N-acetyl-3-(1-carboxyvinyl)-D-glucosamine + NADPH + H+ (R03192, EC 1.3.1.98). Catalysed by UDP-N-acetylmuramate dehydrogenase: murB.

## dTDP-L-Rha biosynthesis, Glc-1P => dTDP-L-Rha (module M00793, complete in this genome)
1. D-Glucose 1-phosphate => dTDP-glucose. dTTP + D-Glucose 1-phosphate <=> Diphosphate + dTDP-glucose (R02328, EC 2.7.7.24). Catalysed by glucose-1-phosphate thymidylyltransferase: rfbA (EOV40_012540).
2. dTDP-glucose => dTDP-4-oxo-6-deoxy-D-glucose. dTDP-glucose <=> dTDP-4-oxo-6-deoxy-D-glucose + H2O (R06513, EC 4.2.1.46). Catalysed by dTDP-glucose 4,6-dehydratase: rfbB (EOV40_012535).
3. dTDP-4-oxo-6-deoxy-D-glucose <=> dTDP-4-dehydro-beta-L-rhamnose (R06514, EC 5.1.3.13). Catalysed by dTDP-4-dehydrorhamnose 3,5-epimerase: rfbC (EOV40_012545).
4. dTDP-4-dehydro-beta-L-rhamnose => dTDP-L-rhamnose. dTDP-L-rhamnose + NADP+ <=> dTDP-4-dehydro-beta-L-rhamnose + NADPH + H+ (R02777, EC 1.1.1.133). Catalysed by dTDP-4-dehydrorhamnose reductase: rfbD (EOV40_012550).

## GDP-Man biosynthesis, Fru-6P => GDP-Man (module M01000, complete in this genome)
1. D-Fructose 6-phosphate <=> D-Mannose 6-phosphate. D-Mannose 6-phosphate <=> D-Fructose 6-phosphate (R00772, EC 5.3.1.8). Catalysed by mannose-1-phosphate guanylyltransferase / mannose-6-phosphate isomerase: EOV40_008550.
2. D-Mannose 6-phosphate <=> D-Mannose 1-phosphate (R01818, EC 5.4.2.8). Catalysed by phosphomannomutase: EOV40_005145.
3. D-Mannose 1-phosphate => GDP-mannose. GTP + D-Mannose 1-phosphate <=> Diphosphate + GDP-mannose (R00885, EC 2.7.7.13). Catalysed by mannose-1-phosphate guanylyltransferase / mannose-6-phosphate isomerase: EOV40_008550.

## UDP-GlcA/GalA biosynthesis, UDP-Glc => UDP-GlcA => UDP-GalA (module M00999, complete in this genome)
1. UDP-glucose => UDP-glucuronate. UDP-glucose + H2O + 2 NAD+ <=> UDP-glucuronate + 2 NADH + 2 H+ (R00286, EC 1.1.1.22). Catalysed by UDPglucose 6-dehydrogenase: EOV40_008370.
2. UDP-glucuronate <=> UDP-D-galacturonate (R01385, EC 5.1.3.6). Catalysed by UDP-glucuronate 4-epimerase: EOV40_011710.

## UDP-Galf biosynthesis, UDP-Glc => UDP-Galf (module M01004, complete in this genome)
1. UDP-glucose <=> UDP-alpha-D-galactose (R00291, EC 5.1.3.2). Catalysed by UDP-glucose 4-epimerase: galE (EOV40_003870).
2. UDP-alpha-D-galactose <=> UDP-alpha-D-galactofuranose (R00505, EC 5.4.99.9). Catalysed by UDP-galactopyranose mutase: glf (EOV40_008310).

## CMP-KDO biosynthesis, ribulose-5P => CMP-KDO (module M00063, partly present)
1. D-Ribulose 5-phosphate => D-Arabinose 5-phosphate. D-Arabinose 5-phosphate <=> D-Ribulose 5-phosphate (R01530, EC 5.3.1.13). Catalysed by arabinose-5-phosphate isomerase: EOV40_003190.
2. D-Arabinose 5-phosphate => 3-Deoxy-D-manno-octulosonate 8-phosphate. 3-Deoxy-D-manno-octulosonate 8-phosphate + Orthophosphate <=> Phosphoenolpyruvate + D-Arabinose 5-phosphate + H2O (R03254, EC 2.5.1.55). Catalysed by 2-dehydro-3-deoxyphosphooctonate aldolase (KDO 8-P synthase): EOV40_005690.
3. 3-Deoxy-D-manno-octulosonate 8-phosphate => 3-Deoxy-D-manno-octulosonate. Reaction R03350. No gene is listed for this step.
4. 3-Deoxy-D-manno-octulosonate => CMP-3-deoxy-D-manno-octulosonate. CTP + 3-Deoxy-D-manno-octulosonate <=> Diphosphate + CMP-3-deoxy-D-manno-octulosonate (R03351, EC 2.7.7.38). Catalysed by 3-deoxy-manno-octulosonate cytidylyltransferase (CMP-KDO synthetase): EOV40_005490.

## ADP-LDmanHep biosynthesis, sedoheptulose-7P => ADP-LDmanHep (module M00064, partly present)
1. Sedoheptulose 7-phosphate => D-glycero-beta-D-manno-Heptose 7-phosphate. Reaction R05645. No gene is listed for this step.
2. D-glycero-beta-D-manno-Heptose 7-phosphate => D-glycero-beta-D-manno-Heptose 1,7-bisphosphate. ATP + D-glycero-beta-D-manno-Heptose 7-phosphate <=> ADP + D-glycero-beta-D-manno-Heptose 1,7-bisphosphate (R05646, EC 2.7.1.167). Catalysed by D-beta-D-heptose 7-phosphate kinase / D-beta-D-heptose 1-phosphate adenosyltransferase: hldE (EOV40_003220).
3. D-glycero-beta-D-manno-Heptose 1,7-bisphosphate => D-glycero-beta-D-manno-Heptose 1-phosphate. Reaction R05647. No gene is listed for this step.
4. D-glycero-beta-D-manno-Heptose 1-phosphate => ADP-D-glycero-beta-D-manno-heptose. ATP + D-glycero-beta-D-manno-Heptose 1-phosphate <=> Diphosphate + ADP-D-glycero-beta-D-manno-heptose (R05644, EC 2.7.7.70). Catalysed by D-beta-D-heptose 7-phosphate kinase / D-beta-D-heptose 1-phosphate adenosyltransferase: hldE.
5. ADP-D-glycero-beta-D-manno-heptose <=> ADP-L-glycero-beta-D-manno-heptose (R05176, EC 5.1.3.20). Catalysed by ADP-L-glycero-D-manno-heptose 6-epimerase: rfaD (EOV40_010820).

## UDP-Glc biosynthesis, Glc => UDP-Glc (module M00549, partly present)
1. alpha-D-Glucose => alpha-D-Glucose 6-phosphate. Reaction R01786 or R02189. No gene is listed for this step.
2. alpha-D-Glucose 6-phosphate => D-Glucose 1-phosphate. D-Glucose 1-phosphate <=> alpha-D-Glucose 6-phosphate (R00959, EC 5.4.2.2). Catalysed by phosphoglucomutase: EOV40_008710.
3. D-Glucose 1-phosphate => UDP-glucose. UTP + D-Glucose 1-phosphate <=> Diphosphate + UDP-glucose (R00289, EC 2.7.7.9). Catalysed by UTP--glucose-1-phosphate uridylyltransferase: galU (EOV40_005140).

## Further reactions
- UDP-2-acetamido-2-deoxy-alpha-D-ribo-hex-3-uluronate => UDP-2-acetamido-3-amino-2,3-dideoxy-alpha-D-glucuronate. UDP-2-acetamido-2-deoxy-alpha-D-ribo-hex-3-uluronate + L-Glutamate <=> UDP-2-acetamido-3-amino-2,3-dideoxy-alpha-D-glucuronate + 2-Oxoglutarate (R10141, EC 2.6.1.98). Catalysed by UDP-2-acetamido-2-deoxy-ribo-hexuluronate aminotransferase: EOV40_000735.
- 1,6-Anhydro-N-acetyl-beta-muramate => N-Acetylmuramic acid 6-phosphate. ATP + 1,6-Anhydro-N-acetyl-beta-muramate + H2O <=> ADP + N-Acetylmuramic acid 6-phosphate (R12755, EC 2.7.1.170). Catalysed by anhydro-N-acetylmuramic acid kinase: EOV40_010455.
- alpha-D-Glucose 6-phosphate <=> D-Fructose 6-phosphate (R13199, EC 5.3.1.9). Catalysed by transaldolase / glucose-6-phosphate isomerase: EOV40_010890.
- UDP-L-arabinose <=> UDP-L-arabinofuranose (R09009, EC 5.4.99.9). Catalysed by UDP-galactopyranose mutase: glf.
- D-Fructose => D-Fructose 6-phosphate. ATP + D-Fructose <=> ADP + D-Fructose 6-phosphate (R00760, EC 2.7.1.4). Catalysed by fructokinase: EOV40_006900.

## Modules complete in this genome
- dTDP-L-Rha biosynthesis, Glc-1P => dTDP-L-Rha (M00793)
- UDP-GlcNAc biosynthesis, prokaryotes, Fru-6P => UDP-GlcNAc (M00909)
- UDP-MurNAc biosynthesis, Fru-6P => UDP-MurNAc (M00995)
- UDP-GlcA/GalA biosynthesis, UDP-Glc => UDP-GlcA => UDP-GalA (M00999)
- UDP-Galf biosynthesis, UDP-Glc => UDP-Galf (M01004)
- GDP-Man biosynthesis, Fru-6P => GDP-Man (M01000)
